Pathway: Biosynthesis of secondary metabolites - Pigmentiphaga sp. H8 (part 3 of 3)
KEGG pathway pig01110
Organism: Pigmentiphaga sp. H8 (Prokaryotes > Bacteria > Betaproteobacteria > Pigmentiphaga)
Derived from the reference map by orthology, which does not show that the pathway is active here.

## Further reactions
  L-Homocysteine <=> L-Methionine. 5-Methyltetrahydropteroyltri-L-glutamate + L-Homocysteine <=> Tetrahydropteroyltri-L-glutamate + L-Methionine (R04405, EC 2.1.1.14). Catalysed by 5-methyltetrahydropteroyltriglutamate--homocysteine methyltransferase: EGT29_18860, EGT29_20215, EGT29_25065.
  D-Glycerate <=> 2-Phospho-D-glycerate. D-Glycerate + ATP <=> 2-Phospho-D-glycerate + ADP (R08572, EC 2.7.1.165). Catalysed by glycerate 2-kinase: EGT29_04440.
  2-Phospho-D-glycerate <=> Phosphoenolpyruvate. 2-Phospho-D-glycerate <=> Phosphoenolpyruvate + H2O (R00658, EC 4.2.1.11). Catalysed by enolase 1/2/3: EGT29_11185.
  2-Phospho-D-glycerate <=> 3-Phospho-D-glycerate (R01518, EC 5.4.2.11). Catalysed by 2,3-bisphosphoglycerate-dependent phosphoglycerate mutase: EGT29_25145; 2,3-bisphosphoglycerate-dependent phosphoglycerate mutase: EGT29_22590.
  Ammonia <=> L-Glutamine. L-Glutamine + H2O <=> L-Glutamate + Ammonia (R00256, EC 6.3.5.5). Catalysed by carbamoyl-phosphate synthase large subunit: EGT29_19005; carbamoyl-phosphate synthase small subunit: EGT29_19010.
  L-Proline <=> (S)-1-Pyrroline-5-carboxylate. L-Proline + NAD+ <=> (S)-1-Pyrroline-5-carboxylate + NADH + H+ (R01248, EC 1.5.1.2). Catalysed by pyrroline-5-carboxylate reductase: EGT29_08580.
  L-Proline <=> (S)-1-Pyrroline-5-carboxylate. L-Proline + NADP+ <=> (S)-1-Pyrroline-5-carboxylate + NADPH + H+ (R01251, EC 1.5.1.2). Catalysed by pyrroline-5-carboxylate reductase: EGT29_08580.
  L-Proline <=> (S)-1-Pyrroline-5-carboxylate. L-Proline + Quinone <=> (S)-1-Pyrroline-5-carboxylate + Hydroquinone (R01253, EC 1.5.5.2). Catalysed by RHH-type transcriptional regulator, proline utilization regulon repressor / proline dehydrogenase / delta 1-pyrroline-5-carboxylate dehydrogenase: EGT29_06975.
  ATP + Glycerol <=> ADP + sn-Glycerol 3-phosphate (R00847, EC 2.7.1.30). Catalysed by glycerol kinase: glpK (EGT29_22870).
  Links D-Glyceraldehyde and D-Glycerate. D-Glyceraldehyde + NAD+ + H2O <=> D-Glycerate + NADH + H+ (R01752, EC 1.2.1.3). Catalysed by aldehyde dehydrogenase (NAD+): EGT29_08925, EGT29_10140, EGT29_10160, EGT29_24095.
  CDP-diacylglycerol <=> Phosphatidylserine. CDP-diacylglycerol + L-Serine <=> CMP + Phosphatidylserine (R01800, EC 2.7.8.8). Catalysed by CDP-diacylglycerol---serine O-phosphatidyltransferase: pssA (EGT29_17140).
  Phosphatidylserine <=> Phosphatidylethanolamine. Phosphatidylserine <=> Phosphatidylethanolamine + CO2 (R02055, EC 4.1.1.65). Catalysed by phosphatidylserine decarboxylase: psd (EGT29_13875).
  Phosphatidate <=> CDP-diacylglycerol. CTP + Phosphatidate <=> Diphosphate + CDP-diacylglycerol (R01799, EC 2.7.7.41). Catalysed by phosphatidate cytidylyltransferase: EGT29_14850.
  Phosphatidate <=> 1-Acyl-sn-glycerol 3-phosphate. Phosphatidate + CoA <=> 1-Acyl-sn-glycerol 3-phosphate + Acyl-CoA (R02241, EC 2.3.1.51). Catalysed by 1-acyl-sn-glycerol-3-phosphate acyltransferase: EGT29_04600, EGT29_20500.
  Phosphatidylcholine <=> 1,2-Diacyl-sn-glycerol. Phosphatidylcholine + H2O <=> 1,2-Diacyl-sn-glycerol + Choline phosphate (R01312, EC 3.1.4.3). Catalysed by phospholipase C: EGT29_00560.
  1,2-Diacyl-sn-glycerol <=> Phosphatidate. ATP + 1,2-Diacyl-sn-glycerol <=> ADP + Phosphatidate (R02240, EC 2.7.1.107). Catalysed by diacylglycerol kinase (ATP): EGT29_22325.
  Phosphatidylethanolamine <=> 1,2-Diacyl-sn-glycerol. Phosphatidylethanolamine + H2O <=> 1,2-Diacyl-sn-glycerol + Ethanolamine phosphate (R02052, EC 3.1.4.3). Catalysed by phospholipase C: EGT29_00560.
  ADP <=> ATP. ATP + NDP <=> ADP + Nucleoside triphosphate (R00331, EC 2.7.4.6). Catalysed by nucleoside-diphosphate kinase: EGT29_13390.
  L-Glutamate 5-semialdehyde <=> L-Glutamyl 5-phosphate. L-Glutamate 5-semialdehyde + Orthophosphate + NADP+ <=> L-Glutamyl 5-phosphate + NADPH + H+ (R03313, EC 1.2.1.41). Catalysed by glutamate-5-semialdehyde dehydrogenase: EGT29_09230, EGT29_18755.
  N-Acetyl-L-glutamate 5-semialdehyde <=> N-Acetyl-L-glutamate 5-phosphate. N-Acetyl-L-glutamate 5-semialdehyde + Orthophosphate + NADP+ <=> N-Acetyl-L-glutamate 5-phosphate + NADPH + H+ (R03443, EC 1.2.1.38). Catalysed by N-acetyl-gamma-glutamyl-phosphate reductase: EGT29_22685.
  S-Adenosylmethioninamine + Putrescine <=> Spermidine. S-Adenosylmethioninamine + Putrescine <=> 5'-Methylthioadenosine + Spermidine (R01920, EC 2.5.1.16). Catalysed by spermidine synthase: EGT29_00750, EGT29_20385.
  L-Ornithine <=> L-Proline. L-Ornithine <=> L-Proline + Ammonia (R00671, EC 4.3.1.12). Catalysed by ornithine cyclodeaminase: EGT29_14180.
  sn-Glycerol 3-phosphate <=> Glycerone phosphate. sn-Glycerol 3-phosphate + FAD <=> Glycerone phosphate + FADH2 (R00848, EC 1.1.5.3). Catalysed by glycerol-3-phosphate dehydrogenase: EGT29_22865.
  sn-Glycerol 3-phosphate <=> 1-Acyl-sn-glycerol 3-phosphate. Acyl phosphate + sn-Glycerol 3-phosphate <=> 1-Acyl-sn-glycerol 3-phosphate + Orthophosphate (R12241, EC 2.3.1.275). Catalysed by acyl phosphate:glycerol-3-phosphate acyltransferase: plsY (EGT29_19750).
  D-Ribulose 5-phosphate <=> D-Xylulose 5-phosphate (R01529, EC 5.1.3.1). Catalysed by ribulose-phosphate 3-epimerase: EGT29_23615.
  2-Polyprenyl-6-methoxyphenol <=> 2-Polyprenyl-6-methoxy-1,4-benzoquinone. 2-Polyprenyl-6-methoxyphenol + Oxygen <=> 2-Polyprenyl-6-methoxy-1,4-benzoquinone + H2O (R08773, EC 1.14.13.-). Catalysed by 2-octaprenyl-6-methoxyphenol hydroxylase: EGT29_20580.
  2-Polyprenyl-6-methoxy-1,4-benzoquinone <=> 2-Polyprenyl-3-methyl-6-methoxy-1,4-benzoquinone. 2-Polyprenyl-6-methoxy-1,4-benzoquinone + S-Adenosyl-L-methionine <=> 2-Polyprenyl-3-methyl-6-methoxy-1,4-benzoquinone + S-Adenosyl-L-homocysteine (R08774). Catalysed by demethylmenaquinone methyltransferase / 2-methoxy-6-polyprenyl-1,4-benzoquinol methylase: ubiE.
  2-Polyprenyl-3-methyl-6-methoxy-1,4-benzoquinone <=> 2-Polyprenyl-3-methyl-5-hydroxy-6-methoxy-1,4-benzoquinone. 2-Polyprenyl-3-methyl-6-methoxy-1,4-benzoquinone + Reduced acceptor + Oxygen <=> 2-Polyprenyl-3-methyl-5-hydroxy-6-methoxy-1,4-benzoquinone + Acceptor + H2O (R08775, EC 1.14.13.-). Catalysed by 3-demethoxyubiquinol 3-hydroxylase: coq7.
  D-Fructose 1,6-bisphosphate <=> Glycerone phosphate + D-Glyceraldehyde 3-phosphate (R01068, EC 4.1.2.13). Catalysed by fructose-bisphosphate aldolase, class II: EGT29_21825.
  D-Glyceraldehyde 3-phosphate <=> Glycerone phosphate (R01015, EC 5.3.1.1). Catalysed by triosephosphate isomerase (TIM): EGT29_10820.
  D-Glyceraldehyde 3-phosphate <=> 3-Phospho-D-glyceroyl phosphate. D-Glyceraldehyde 3-phosphate + Orthophosphate + NAD+ <=> 3-Phospho-D-glyceroyl phosphate + NADH + H+ (R01061, EC 1.2.1.12). Catalysed by glyceraldehyde 3-phosphate dehydrogenase (phosphorylating): gap (EGT29_21840).
  D-Glyceraldehyde 3-phosphate + D-Fructose 6-phosphate <=> D-Erythrose 4-phosphate + D-Xylulose 5-phosphate. D-Fructose 6-phosphate + D-Glyceraldehyde 3-phosphate <=> D-Erythrose 4-phosphate + D-Xylulose 5-phosphate (R01067, EC 2.2.1.1). Catalysed by transketolase: tkt (EGT29_21845).
  D-Glyceraldehyde 3-phosphate + Sedoheptulose 7-phosphate <=> D-Xylulose 5-phosphate + D-Ribose 5-phosphate. Sedoheptulose 7-phosphate + D-Glyceraldehyde 3-phosphate <=> D-Ribose 5-phosphate + D-Xylulose 5-phosphate (R01641, EC 2.2.1.1). Catalysed by transketolase: tkt.
  D-Ribose 5-phosphate <=> 5-Phospho-alpha-D-ribose 1-diphosphate. ATP + D-Ribose 5-phosphate <=> AMP + 5-Phospho-alpha-D-ribose 1-diphosphate (R01049, EC 2.7.6.1). Catalysed by ribose-phosphate pyrophosphokinase: EGT29_01635.
  D-Ribose 5-phosphate <=> D-Ribulose 5-phosphate (R01056, EC 5.3.1.6). Catalysed by ribose 5-phosphate isomerase A: rpiA (EGT29_16715).
  D-Glyceraldehyde 3-phosphate + Sedoheptulose 7-phosphate <=> D-Erythrose 4-phosphate + D-Fructose 6-phosphate. Sedoheptulose 7-phosphate + D-Glyceraldehyde 3-phosphate <=> D-Erythrose 4-phosphate + D-Fructose 6-phosphate (R08575, EC 2.2.1.2). Catalysed by transaldolase: tal (EGT29_19015).
  D-Fructose 6-phosphate <=> D-Fructose 1,6-bisphosphate. D-Fructose 1,6-bisphosphate + H2O <=> D-Fructose 6-phosphate + Orthophosphate (R00762, EC 3.1.3.11). Catalysed by fructose-1,6-bisphosphatase I: EGT29_09155.
  2-Oxoadipate <=> Glutaryl-CoA. 2-Oxoadipate + CoA + NAD+ <=> Glutaryl-CoA + CO2 + NADH + H+ (R01933, EC 1.2.1.-). Catalysed by dihydrolipoyl dehydrogenase: lpdA; 2-oxoglutarate dehydrogenase E2 component (dihydrolipoamide succinyltransferase): odhB.
  Glutaryl-CoA <=> Crotonoyl-CoA. Glutaryl-CoA + Electron-transferring flavoprotein <=> Crotonoyl-CoA + Reduced electron-transferring flavoprotein + CO2 (R02488, EC 1.3.8.6). Catalysed by glutaryl-CoA dehydrogenase: EGT29_19670.
  Indole <=> L-Tryptophan. L-Serine + Indole <=> L-Tryptophan + H2O (R00674, EC 4.2.1.20). Catalysed by tryptophan synthase alpha chain: EGT29_16000; tryptophan synthase beta chain: trpB.
  Shikimate <=> 3-Dehydroshikimate. Shikimate + PQQ <=> 3-Dehydroshikimate + PQQH2 (R02415, EC 1.1.5.8). Catalysed by quinate dehydrogenase (quinone): EGT29_22040.
  L-Arginine <=> Agmatine. L-Arginine <=> Agmatine + CO2 (R00566, EC 4.1.1.19). Catalysed by arginine decarboxylase: EGT29_05530.
  Prephenate <=> 3-(4-Hydroxyphenyl)pyruvate. Prephenate + NAD+ <=> 3-(4-Hydroxyphenyl)pyruvate + CO2 + NADH + H+ (R01728, EC 1.3.1.12). Catalysed by prephenate dehydrogenase: EGT29_08740.
  Isocitrate <=> Oxalosuccinate. Isocitrate + NADP+ <=> Oxalosuccinate + NADPH + H+ (R01899, EC 1.1.1.42). Catalysed by isocitrate dehydrogenase: EGT29_00080, EGT29_17520, EGT29_25865.
  Oxalosuccinate <=> 2-Oxoglutarate. Oxalosuccinate <=> 2-Oxoglutarate + CO2 (R00268, EC 1.1.1.42). Catalysed by isocitrate dehydrogenase: EGT29_00080, EGT29_17520, EGT29_25865.
  (S)-Malate <=> Fumarate. (S)-Malate <=> Fumarate + H2O (R01082, EC 4.2.1.2). Catalysed by fumarate hydratase, class I: EGT29_07420; fumarate hydratase subunit alpha: EGT29_00990, EGT29_25780; fumarate hydratase subunit beta: EGT29_00985, EGT29_25785; fumarate hydratase, class II: fumC (EGT29_20845).
  D-Glucose 1-phosphate <=> alpha-D-Glucose 6-phosphate (R00959, EC 5.4.2.2). Catalysed by phosphomannomutase / phosphoglucomutase: EGT29_05005.
  alpha-D-Glucose 6-phosphate <=> beta-D-Glucose 6-phosphate (R02739, EC 5.1.3.15, 5.3.1.9). Catalysed by glucose-6-phosphate 1-epimerase: EGT29_13325; glucose-6-phosphate isomerase: EGT29_05010.
  beta-D-Glucose 6-phosphate <=> D-Glucono-1,5-lactone 6-phosphate. beta-D-Glucose 6-phosphate + NADP+ <=> D-Glucono-1,5-lactone 6-phosphate + NADPH + H+ (R02736, EC 1.1.1.363, 1.1.1.49). Catalysed by glucose-6-phosphate 1-dehydrogenase: EGT29_16235.
  D-Glucono-1,5-lactone 6-phosphate <=> 6-Phospho-D-gluconate. D-Glucono-1,5-lactone 6-phosphate + H2O <=> 6-Phospho-D-gluconate (R02035, EC 3.1.1.31). Catalysed by 6-phosphogluconolactonase: EGT29_10470.
  beta-D-Glucose 6-phosphate <=> D-Glucono-1,5-lactone 6-phosphate. beta-D-Glucose 6-phosphate + NAD+ <=> D-Glucono-1,5-lactone 6-phosphate + NADH + H+ (R10907, EC 1.1.1.363). Catalysed by glucose-6-phosphate 1-dehydrogenase: EGT29_16235.
  alpha-D-Glucose 6-phosphate <=> beta-D-Fructose 6-phosphate (R02740, EC 5.3.1.9). Catalysed by glucose-6-phosphate isomerase: EGT29_05010.
  alpha-D-Glucose 6-phosphate <=> D-Fructose 6-phosphate (R13199, EC 5.3.1.9). Catalysed by glucose-6-phosphate isomerase: EGT29_05010.
  D-Glucose 1-phosphate <=> D-Glucose 6-phosphate (R08639, EC 5.4.2.2). Catalysed by phosphomannomutase / phosphoglucomutase: EGT29_05005.
  D-Glucono-1,5-lactone <=> D-Gluconic acid. D-Glucono-1,5-lactone + H2O <=> D-Gluconic acid (R01519, EC 3.1.1.17). Catalysed by gluconolactonase: EGT29_13090, EGT29_18000, EGT29_18745, EGT29_24560, EGT29_26795.
  D-Gluconic acid <=> 6-Phospho-D-gluconate. ATP + D-Gluconic acid <=> ADP + 6-Phospho-D-gluconate (R01737, EC 2.7.1.12). Catalysed by gluconokinase: EGT29_05785.
  D-Glucose 6-phosphate <=> D-Fructose 6-phosphate (R00771, EC 5.3.1.9). Catalysed by glucose-6-phosphate isomerase: EGT29_05010.
  1D-myo-Inositol 3-phosphate <=> myo-Inositol. 1D-myo-Inositol 3-phosphate + H2O <=> myo-Inositol + Orthophosphate (R01187, EC 3.1.3.25). Catalysed by myo-inositol-1(or 4)-monophosphatase: EGT29_04465, EGT29_09700.
  Starch <=> D-Glucose 1-phosphate. Starch + Orthophosphate <=> Amylose + D-Glucose 1-phosphate (R02111, EC 2.4.1.1). Catalysed by glycogen phosphorylase: EGT29_14890; 4-alpha-glucanotransferase: malQ (EGT29_09650).
  Starch <=> Maltose + Dextrin. Starch <=> Dextrin + Maltose (R02112, EC 3.2.1.1). Catalysed by maltose alpha-D-glucosyltransferase / alpha-amylase: treS (EGT29_09630), EGT29_18700.
  Maltodextrin <=> Maltose. Maltodextrin + H2O <=> Maltose (R11262, EC 3.2.1.1). Catalysed by maltose alpha-D-glucosyltransferase / alpha-amylase: treS, EGT29_18700.
  L-Homoserine <=> O-Succinyl-L-homoserine. Succinyl-CoA + L-Homoserine <=> CoA + O-Succinyl-L-homoserine (R01777, EC 2.3.1.46). Catalysed by homoserine O-acetyltransferase/O-succinyltransferase: EGT29_26265.
  Succinate <=> Succinyl-CoA. ATP + Succinate + CoA <=> ADP + Orthophosphate + Succinyl-CoA (R00405, EC 6.2.1.5). Catalysed by succinyl-CoA synthetase alpha subunit: sucD (EGT29_20205); succinyl-CoA synthetase beta subunit: EGT29_20210.
  Succinate <=> Fumarate. Quinone + Succinate <=> Hydroquinone + Fumarate (R02164, EC 1.3.5.1). Catalysed by succinate dehydrogenase flavoprotein subunit: EGT29_06865, EGT29_12790; succinate dehydrogenase iron-sulfur subunit: EGT29_12795; succinate dehydrogenase cytochrome b subunit: sdhC (EGT29_12780); succinate dehydrogenase membrane anchor subunit: sdhD (EGT29_12785).
  L-Threonine <=> 2-Oxobutanoate. L-Threonine <=> 2-Oxobutanoate + Ammonia (R00996, EC 4.3.1.19). Catalysed by threonine dehydratase: ilvA, EGT29_24280.
  Penicillin <=> 6-Aminopenicillanate. Penicillin + H2O <=> Carboxylate + 6-Aminopenicillanate (R02170, EC 3.5.1.11). Catalysed by penicillin G amidase: EGT29_05625, EGT29_16885, EGT29_21055.
  Penicillin <=> Penicilloic acid. Penicillin + H2O <=> Penicilloic acid (R06363, EC 3.5.2.6). Catalysed by beta-lactamase class A: bla (EGT29_19600).
  Fe-coproporphyrin III <=> Coproporphyrin III. Fe-coproporphyrin III + 2 H+ <=> Coproporphyrin III + Fe2+ (R11329, EC 4.99.1.9). Catalysed by protoporphyrin/coproporphyrin ferrochelatase: EGT29_17640.
  Aminofructose 6-phosphate <=> Iminoerythrose 4-phosphate. Aminofructose 6-phosphate + D-Ribose 5-phosphate <=> Iminoerythrose 4-phosphate + Sedoheptulose 7-phosphate (R06590, EC 2.2.1.1). Catalysed by transketolase: tkt.
  AMP <=> ADP. ATP + AMP <=> 2 ADP (R00127, EC 2.7.4.3). Catalysed by adenylate kinase: EGT29_18470.
  IMP <=> 1-(5'-Phosphoribosyl)-5-formamido-4-imidazolecarboxamide. IMP + H2O <=> 1-(5'-Phosphoribosyl)-5-formamido-4-imidazolecarboxamide (R01127, EC 3.5.4.10). Catalysed by phosphoribosylaminoimidazolecarboxamide formyltransferase / IMP cyclohydrolase: purH (EGT29_20595).
  IMP <=> Xanthosine 5'-phosphate. IMP + NAD+ + H2O <=> Xanthosine 5'-phosphate + NADH + H+ (R01130, EC 1.1.1.205). Catalysed by IMP dehydrogenase: guaB (EGT29_14710).
  Xanthosine 5'-phosphate <=> Xanthosine. Xanthosine 5'-phosphate + H2O <=> Xanthosine + Orthophosphate (R02719, EC 3.1.3.5). Catalysed by 5'/3'-nucleotidase: surE (EGT29_13360); 5'-nucleotidase / UDP-sugar diphosphatase: EGT29_04255.
  L-Asparagine <=> L-Aspartate. L-Asparagine + H2O <=> L-Aspartate + Ammonia (R00485, EC 3.5.1.1). Catalysed by L-asparaginase: EGT29_13540, EGT29_20890, EGT29_22860.
  Sulfate <=> Adenylyl sulfate. ATP + Sulfate <=> Diphosphate + Adenylyl sulfate (R00529, EC 2.7.7.4). Catalysed by sulfate adenylyltransferase subunit 1: EGT29_08875; sulfate adenylyltransferase subunit 2: cysD (EGT29_08870).
  L-Asparagine <=> L-Aspartate. ATP + L-Aspartate + L-Glutamine + H2O <=> AMP + Diphosphate + L-Asparagine + L-Glutamate (R00578, EC 6.3.5.4). Catalysed by asparagine synthase (glutamine-hydrolysing): asnB (EGT29_04965).
  Ethanol <=> Acetaldehyde. Ethanol + NADP+ <=> Acetaldehyde + NADPH + H+ (R00746, EC 1.1.1.2). Catalysed by alcohol dehydrogenase (NADP+): EGT29_10110.
  Ethanol <=> Acetaldehyde. Ethanol + NAD+ <=> Acetaldehyde + NADH + H+ (R00754, EC 1.1.1.1). Catalysed by S-(hydroxymethyl)glutathione dehydrogenase / alcohol dehydrogenase: EGT29_16535, EGT29_21975; alcohol / (R,R)-butanediol / aldehyde dehydrogenase: EGT29_08520.
  5-Phosphoribosylamine <=> 5-Phospho-alpha-D-ribose 1-diphosphate. 5-Phosphoribosylamine + Diphosphate + L-Glutamate <=> L-Glutamine + 5-Phospho-alpha-D-ribose 1-diphosphate + H2O (R01072, EC 2.4.2.14). Catalysed by amidophosphoribosyltransferase: EGT29_12255.
  L-Leucine <=> 4-Methyl-2-oxopentanoate. L-Leucine + 2-Oxoglutarate <=> 4-Methyl-2-oxopentanoate + L-Glutamate (R01090, EC 2.6.1.42). Catalysed by branched-chain amino acid aminotransferase: EGT29_06220, EGT29_28150.
  Butanoyl-CoA <=> Crotonoyl-CoA. Butanoyl-CoA + FAD <=> FADH2 + Crotonoyl-CoA (R01175, EC 1.3.8.7). Catalysed by acyl-CoA dehydrogenase: EGT29_18070.
  beta-D-Glucose <=> beta-D-Glucose 6-phosphate. Polyphosphate + beta-D-Glucose <=> Polyphosphate + beta-D-Glucose 6-phosphate (R02187, EC 2.7.1.63). Catalysed by polyphosphate glucokinase: EGT29_14125.
  Apo-[acyl-carrier protein] <=> Acyl-carrier protein. CoA + Apo-[acyl-carrier protein] <=> Adenosine 3',5'-bisphosphate + Acyl-carrier protein (R01625, EC 2.7.8.7). Catalysed by holo-[acyl-carrier protein] synthase: EGT29_15790.
  alpha-D-Glucose <=> alpha-D-Glucose 6-phosphate. Polyphosphate + alpha-D-Glucose <=> Polyphosphate + alpha-D-Glucose 6-phosphate (R02189, EC 2.7.1.63). Catalysed by polyphosphate glucokinase: EGT29_14125.
  N-Acetylornithine <=> N-Acetyl-L-glutamate 5-semialdehyde. N-Acetylornithine + 2-Oxoglutarate <=> N-Acetyl-L-glutamate 5-semialdehyde + L-Glutamate (R02283, EC 2.6.1.11). Catalysed by acetylornithine/N-succinyldiaminopimelate aminotransferase: EGT29_07215.
  Prunasin <=> Mandelonitrile. Prunasin + H2O <=> Mandelonitrile + D-Glucose (R02558, EC 3.2.1.21). Catalysed by beta-glucosidase: bglX.
  (R,R)-Butane-2,3-diol <=> (R)-Acetoin. (R,R)-Butane-2,3-diol + NAD+ <=> (R)-Acetoin + NADH + H+ (R02946, EC 1.1.1.4). Catalysed by alcohol / (R,R)-butanediol / aldehyde dehydrogenase: EGT29_08520.
  Prunasin <=> Amygdalin. Prunasin + D-Glucose <=> Amygdalin + H2O (R02985, EC 3.2.1.21). Catalysed by beta-glucosidase: bglX.
  (S)-3-Hydroxybutanoyl-CoA <=> Crotonoyl-CoA. (S)-3-Hydroxybutanoyl-CoA <=> Crotonoyl-CoA + H2O (R03026, EC 4.2.1.150, 4.2.1.17). Catalysed by enoyl-CoA hydratase: EGT29_00410, EGT29_23505; short-chain-enoyl-CoA hydratase: EGT29_08365, EGT29_26335, EGT29_26695.
  (S)-2-Methylbutanoyl-CoA <=> 2-Methylbut-2-enoyl-CoA. (S)-2-Methylbutanoyl-CoA + Acceptor <=> 2-Methylbut-2-enoyl-CoA + Reduced acceptor (R03172, EC 1.3.8.7). Catalysed by acyl-CoA dehydrogenase: EGT29_18070.
  5-Phosphoribosylamine <=> 5'-Phosphoribosylglycinamide. ATP + 5-Phosphoribosylamine + Glycine <=> ADP + Orthophosphate + 5'-Phosphoribosylglycinamide (R04144, EC 6.3.4.13). Catalysed by phosphoribosylamine---glycine ligase: purD (EGT29_09065).
  5'-Phosphoribosylglycinamide <=> 5'-Phosphoribosyl-N-formylglycinamide. 10-Formyltetrahydrofolate + 5'-Phosphoribosylglycinamide <=> Tetrahydrofolate + 5'-Phosphoribosyl-N-formylglycinamide (R04325, EC 2.1.2.2). Catalysed by phosphoribosylglycinamide formyltransferase 1: EGT29_18100.
  5'-Phosphoribosyl-N-formylglycinamide <=> 2-(Formamido)-N1-(5'-phosphoribosyl)acetamidine. ATP + 5'-Phosphoribosyl-N-formylglycinamide + L-Glutamine + H2O <=> ADP + Orthophosphate + 2-(Formamido)-N1-(5'-phosphoribosyl)acetamidine + L-Glutamate (R04463, EC 6.3.5.3). Catalysed by phosphoribosylformylglycinamidine synthase: EGT29_15475.
  2-(Formamido)-N1-(5'-phosphoribosyl)acetamidine <=> Aminoimidazole ribotide. ATP + 2-(Formamido)-N1-(5'-phosphoribosyl)acetamidine <=> ADP + Orthophosphate + Aminoimidazole ribotide (R04208, EC 6.3.3.1). Catalysed by phosphoribosylformylglycinamidine cyclo-ligase: EGT29_19815.
  Aminoimidazole ribotide <=> 5-Carboxyamino-1-(5-phospho-D-ribosyl)imidazole. ATP + Aminoimidazole ribotide + HCO3- <=> ADP + Orthophosphate + 5-Carboxyamino-1-(5-phospho-D-ribosyl)imidazole (R07404, EC 6.3.4.18). Catalysed by 5-(carboxyamino)imidazole ribonucleotide synthase: EGT29_21745.
  5-Carboxyamino-1-(5-phospho-D-ribosyl)imidazole <=> 1-(5-Phospho-D-ribosyl)-5-amino-4-imidazolecarboxylate (R07405, EC 5.4.99.18). Catalysed by 5-(carboxyamino)imidazole ribonucleotide mutase: purE (EGT29_21750).
  1-(5-Phospho-D-ribosyl)-5-amino-4-imidazolecarboxylate <=> 1-(5'-Phosphoribosyl)-5-amino-4-(N-succinocarboxamide)-imidazole. ATP + 1-(5-Phospho-D-ribosyl)-5-amino-4-imidazolecarboxylate + L-Aspartate <=> ADP + Orthophosphate + 1-(5'-Phosphoribosyl)-5-amino-4-(N-succinocarboxamide)-imidazole (R04591, EC 6.3.2.6). Catalysed by phosphoribosylaminoimidazole-succinocarboxamide synthase: EGT29_21820.
  1-(5'-Phosphoribosyl)-5-amino-4-(N-succinocarboxamide)-imidazole <=> 1-(5'-Phosphoribosyl)-5-amino-4-imidazolecarboxamide. 1-(5'-Phosphoribosyl)-5-amino-4-(N-succinocarboxamide)-imidazole <=> Fumarate + 1-(5'-Phosphoribosyl)-5-amino-4-imidazolecarboxamide (R04559, EC 4.3.2.2). Catalysed by adenylosuccinate lyase: EGT29_06605.
  1-(5'-Phosphoribosyl)-5-amino-4-imidazolecarboxamide <=> 1-(5'-Phosphoribosyl)-5-formamido-4-imidazolecarboxamide. 10-Formyltetrahydrofolate + 1-(5'-Phosphoribosyl)-5-amino-4-imidazolecarboxamide <=> Tetrahydrofolate + 1-(5'-Phosphoribosyl)-5-formamido-4-imidazolecarboxamide (R04560, EC 2.1.2.3). Catalysed by phosphoribosylaminoimidazolecarboxamide formyltransferase / IMP cyclohydrolase: purH.
  5'-Phosphoribosylglycinamide <=> 5'-Phosphoribosyl-N-formylglycinamide. Formate + ATP + 5'-Phosphoribosylglycinamide <=> ADP + Orthophosphate + 5'-Phosphoribosyl-N-formylglycinamide (R06974, EC 6.3.1.21). Catalysed by phosphoribosylglycinamide formyltransferase 2: EGT29_13965.
  (2S,3S)-3-Hydroxy-2-methylbutanoyl-CoA <=> 2-Methylbut-2-enoyl-CoA. (2S,3S)-3-Hydroxy-2-methylbutanoyl-CoA <=> 2-Methylbut-2-enoyl-CoA + H2O (R04204, EC 4.2.1.17). Catalysed by enoyl-CoA hydratase: EGT29_00410, EGT29_23505.
  2-Octaprenyl-6-methoxy-1,4-benzoquinone <=> 2-Octaprenyl-3-methyl-6-methoxy-1,4-benzoquinone. 2-Octaprenyl-6-methoxy-1,4-benzoquinone + S-Adenosyl-L-methionine <=> 2-Octaprenyl-3-methyl-6-methoxy-1,4-benzoquinone + S-Adenosyl-L-homocysteine (R04990). Catalysed by demethylmenaquinone methyltransferase / 2-methoxy-6-polyprenyl-1,4-benzoquinol methylase: ubiE.
  2-Octaprenyl-3-methyl-5-hydroxy-6-methoxy-1,4-benzoquinone <=> Ubiquinone-8. 2-Octaprenyl-3-methyl-5-hydroxy-6-methoxy-1,4-benzoquinone + S-Adenosyl-L-methionine <=> Ubiquinone-8 + S-Adenosyl-L-homocysteine (R05614, EC 2.1.1.64). Catalysed by 2-polyprenyl-6-hydroxyphenyl methylase / 3-demethylubiquinone-9 3-methyltransferase: ubiG.
  UDP-glucose <=> D-Glucose 1-phosphate. UTP + D-Glucose 1-phosphate <=> Diphosphate + UDP-glucose (R00289, EC 2.7.7.9). Catalysed by UTP--glucose-1-phosphate uridylyltransferase: galU (EGT29_04875).
  UDP-glucose <=> Amylose. UDP-glucose + Amylose <=> UDP + Amylose (R00292, EC 2.4.1.11). Catalysed by glycogen synthase: EGT29_22775.
  Sucrose <=> D-Fructose. Sucrose + H2O <=> D-Fructose + D-Glucose (R00801, EC 3.2.1.20). Catalysed by alpha-glucosidase: EGT29_18695.
  UDP-glucose <=> alpha,alpha'-Trehalose 6-phosphate. UDP-glucose + alpha-D-Glucose 6-phosphate <=> UDP + alpha,alpha'-Trehalose 6-phosphate (R02737, EC 2.4.1.15). Catalysed by trehalose 6-phosphate synthase: otsA (EGT29_14305).
  alpha,alpha'-Trehalose 6-phosphate <=> alpha,alpha-Trehalose. alpha,alpha'-Trehalose 6-phosphate + H2O <=> alpha,alpha-Trehalose + Orthophosphate (R02778, EC 3.1.3.12). Catalysed by trehalose 6-phosphate phosphatase: otsB (EGT29_14300).
  Prephytoene diphosphate <=> all-trans-Phytoene + Diphosphate (R07270, EC 2.5.1.32). Catalysed by 15-cis-phytoene synthase: hpnD.
  Enzyme N6-(dihydrolipoyl)lysine + NAD+ <=> Enzyme N6-(lipoyl)lysine + NADH + H+ (R07618, EC 1.8.1.4). Catalysed by dihydrolipoyl dehydrogenase: lpdA.

## Other genes on the map
  plsX (EGT29_15875): phosphate acyltransferase PlsX [K03621; EC 2.3.1.274]

## Modules complete in this genome
  Valine/isoleucine biosynthesis, pyruvate => valine / 2-oxobutanoate => isoleucine (M00019)
  Shikimate pathway, phosphoenolpyruvate + erythrose-4P => chorismate (M00022)
  Tryptophan biosynthesis, chorismate => tryptophan (M00023)
  Phenylalanine biosynthesis, chorismate => phenylpyruvate => phenylalanine (M00024)
  Histidine biosynthesis, PRPP => histidine (M00026)
  Glyoxylate cycle (M00012)
  Pantothenate biosynthesis, valine/L-aspartate => pantothenate (M00119)
  Threonine biosynthesis, aspartate => homoserine => threonine (M00018)
  Heme biosynthesis, plants and bacteria, glutamate => heme (M00121)
  Lycopene biosynthesis, geranylgeranyl-PP => lycopene (M00097)
  Leucine biosynthesis, 2-oxoisovalerate => 2-oxoisocaproate (M00432)
  Ornithine-ammonia cycle (M00978)
